1095772.3 (emmamglass/ProbioticsAndWomensHealth): Fatty acid biosynthesis
Organism: Timonella senegalensis JC301
32 reactions and 17 genes.
The model file names no subsystems; reactions are grouped by the subsystem or pathway that their identifiers have in BiGG, VMH, KEGG or MetaCyc, so a group may be only a fragment of its pathway.
Gene identifiers with a prefix, such as jde:Jden_1327, appear to be sequence matches in KEGG and can belong to other species.

reaction | equation | compartment | EC | gene rule | PMID
rxn37337_c: Acyl-Coenzyme A Ligase | Palmitate + ATP + CoA => Palmitoyl-CoA + PPi + AMP + H+ | cytosol | 6.2.1.3 | jde:Jden_1327 or jde:Jden_0962 or fsl:EJO69_04395 or aoi:AORI_6599 or jde:Jden_1442 | -
rxn31275_c: C-acyltransferase(decarboxylating, oxoacyl- and enoyl-reducing) | NAD + Myristoyl-ACP <=> (2E)-Tetradecenoyl-[acp] + NADH + 2 H+ | cytosol | 1.3.1.9, 2.3.1.86 | ami:Amir_4851 | -
rxn30116_c: C-acyltransferase(decarboxylating, oxoacyl- and enoyl-reducing and | NADP + Myristoyl-ACP <=> NADPH + 2 H+ + (2E)-Tetradecenoyl-[acp] | cytosol | 1.3.1.10, 2.3.1.85 | ami:Amir_4851 | -
rxn31257_c: (3R)-3-Hydroxypalmitoyl-[acyl-carrier-protein]:NADP+ oxidoreductase | R-3-hydroxypalmitoyl-acyl-carrierprotein- + NADP + 2 H+ <=> NADPH + 3-oxohexadecanoyl-acp | cytosol | 1.1.1.100, 2.3.1.85, 2.3.1.86 | acry:AC20117_18355 or dwd:DSCW_59070 or bfn:OI25_3874 or bapi:BBC0122_008700 or jde:Jden_2379 or mrm:A7982_09573 or dwd:DSCW_59060 or smal:SMALA_8277 | -
rxn31276_c: 3-oxoacyl-[acyl-carrier-protein] synthase | Myristoyl-ACP + Malonyl-acyl-carrierprotein- <=> 3-oxohexadecanoyl-acp + CO2 + ACP | cytosol | 2.3.1.179, 2.3.1.180, 2.3.1.41 | cez:CBP52_06505 | -
rxn38482_c: 3-oxo-hexanoyl-[acyl-carrier protein] synthase | Butyryl-ACP + Malonyl-acyl-carrierprotein- <=> 3-Oxohexanoyl-[acp] + ACP + CO2 | cytosol | 2.3.1.179, 2.3.1.180, 2.3.1.41 | cez:CBP52_06505 | -
rxn38484_c: 3-Hydroxyhexanoyl-[Acyl-Carrier Protein] Reductase | D-3-Hydroxyhexanoyl-[acp] + NADP <=> NADPH + 3-Oxohexanoyl-[acp] | cytosol | 1.1.1.100, 2.3.1.85, 2.3.1.86 | acry:AC20117_18355 or dwd:DSCW_59070 or bfn:OI25_3874 or bapi:BBC0122_008700 or jde:Jden_2379 or mrm:A7982_09573 or dwd:DSCW_59060 or smal:SMALA_8277 | -
rxn38486_c: 3-oxo-decanoyl-[acyl-carrier protein] synthase | Octanoyl-ACP + Malonyl-acyl-carrierprotein- <=> 3-oxodecanoyl-acp + CO2 + ACP | cytosol | 2.3.1.179, 2.3.1.180, 2.3.1.41 | cez:CBP52_06505 | -
rxn31255_c: (3R)-3-Hydroxydecanoyl-[acyl-carrier-protein]:NADP+ oxidoreductase | (R)-3-Hydroxydecanoyl-[acyl-carrier protein] + NADP <=> NADPH + H+ + 3-oxodecanoyl-acp | cytosol | 1.1.1.100, 2.3.1.85, 2.3.1.86 | acry:AC20117_18355 or dwd:DSCW_59070 or bfn:OI25_3874 or bapi:BBC0122_008700 or jde:Jden_2379 or mrm:A7982_09573 or dwd:DSCW_59060 or smal:SMALA_8277 | -
rxn38490_c: Beta-Ketoacyl-Acp Synthetase | Dodecanoyl-ACP + Malonyl-acyl-carrierprotein- <=> 3-oxotetradecanoyl-acp + CO2 + ACP | cytosol | 2.3.1.179, 2.3.1.180, 2.3.1.41 | cez:CBP52_06505 | -
rxn38492_c: 3-Oxo-Meristoyl-[Acyl-Carrier Protein] Reductase | HMA + NADP <=> NADPH + 3-oxotetradecanoyl-acp | cytosol | 1.1.1.100, 2.3.1.85, 2.3.1.86 | acry:AC20117_18355 or dwd:DSCW_59070 or bfn:OI25_3874 or bapi:BBC0122_008700 or jde:Jden_2379 or mrm:A7982_09573 or dwd:DSCW_59060 or smal:SMALA_8277 | -
rxn38485_c: 3-oxo-octanoyl-[acyl-carrier protein] synthase | Hexanoyl-ACP + H+ + Malonyl-acyl-carrierprotein- <=> 3-oxooctanoyl-acp + CO2 + ACP | cytosol | 2.3.1.179, 2.3.1.180, 2.3.1.41 | cez:CBP52_06505 | -
rxn31256_c: (3R)-3-Hydroxyoctanoyl-[acyl-carrier-protein]:NADP+ oxidoreductase | (R)-3-Hydroxyoctanoyl-[acyl-carrier protein] + NADP <=> NADPH + H+ + 3-oxooctanoyl-acp | cytosol | 1.1.1.100, 2.3.1.85, 2.3.1.86 | acry:AC20117_18355 or dwd:DSCW_59070 or bfn:OI25_3874 or bapi:BBC0122_008700 or jde:Jden_2379 or mrm:A7982_09573 or dwd:DSCW_59060 or smal:SMALA_8277 | -
rxn37965_c: Acetoacetyl-[Acyl-Carrier Protein] Synthase | Acetyl-ACP + Malonyl-acyl-carrierprotein- <=> Acetoacetyl-ACP + CO2 + ACP | cytosol | 2.3.1.179, 2.3.1.180, 2.3.1.41 | cez:CBP52_06505 | -
rxn31254_c: (3R)-3-Hydroxybutanoyl-[acyl-carrier protein]:NADP+ oxidoreductase | (R)-3-Hydroxybutanoyl-[acyl-carrier protein] + NADP <=> NADPH + Acetoacetyl-ACP | cytosol | 1.1.1.100, 2.3.1.85, 2.3.1.86 | acry:AC20117_18355 or dwd:DSCW_59070 or bfn:OI25_3874 or bapi:BBC0122_008700 or jde:Jden_2379 or mrm:A7982_09573 or dwd:DSCW_59060 or smal:SMALA_8277 | -
rxn38487_c: 3-oxo-dodecanoyl-[acyl-carrier protein] synthase | Decanoyl-ACP + Malonyl-acyl-carrierprotein- <=> 3-oxododecanoyl-acp + CO2 + ACP | cytosol | 2.3.1.179, 2.3.1.180, 2.3.1.41 | cez:CBP52_06505 | -
rxn38489_c: 3-Oxo-Dodecanoyl-[Acyl-Carrier Protein] Reductase | D-3-Hydroxydodecanoyl-[acp] + NADP <=> NADPH + 3-oxododecanoyl-acp | cytosol | 1.1.1.100, 2.3.1.85, 2.3.1.86 | acry:AC20117_18355 or dwd:DSCW_59070 or bfn:OI25_3874 or bapi:BBC0122_008700 or jde:Jden_2379 or mrm:A7982_09573 or dwd:DSCW_59060 or smal:SMALA_8277 | -
rxn30096_c: 3-Oxoacyl-[Acyl-Carrier-Protein] Synthase Homolog | hexadecanoyl-acp + H+ + Malonyl-acyl-carrierprotein- <=> 3-Oxostearoyl-[acp] + CO2 + ACP | cytosol | 2.3.1.-, 2.3.1.179, 2.3.1.41 | cez:CBP52_06505 | -
rxn30156_c: FabD | H+ + Malonyl-CoA + ACP <=> CoA + Malonyl-acyl-carrierprotein- | cytosol | 2.3.1.39, 2.3.1.85, 2.3.1.86 | sanw:G7063_09080 | -
rxn38011_c: ACCOACr | ATP + Acetyl-CoA + H2CO3 => Malonyl-CoA + ADP + Phosphate + H+ | cytosol | 6.4.1.2 | jde:Jden_0845 | -
rxn31887_c: Hexadecanoyl-[Acyl-Carrier Protein:Malonyl-Coa | (2E)-Hexadecenoyl-[acp] + NADPH + H+ <=> NADP + hexadecanoyl-acp | cytosol | 1.3.1.10, 2.3.1.85 | ami:Amir_4851 | -
rxn31277_c: 2enoyl-acp reductase (c16:0) | NAD + hexadecanoyl-acp <=> NADH + H+ + (2E)-Hexadecenoyl-[acp] | cytosol | 1.3.1.9, 2.3.1.86 | ami:Amir_4851 | -
rxn34718_c: Enoyl-[Acyl-Carrier-Protein] Reductase (Nadph) (N-C8:0) | (2E)-Octenoyl-[acp] + NADPH + H+ <=> NADP + Octanoyl-ACP | cytosol | 1.3.1.10, 1.3.1.39, 2.3.1.85 | ami:Amir_4851 | -
rxn25746_c: Trans Oct-2-Enoyl-[Acp] Reductase | NAD + Octanoyl-ACP <=> NADH + H+ + (2E)-Octenoyl-[acp] | cytosol | 1.3.1.9, 2.3.1.86 | ami:Amir_4851 | -
rxn31253_c: 2enoyl-acp reductase (c4:0) | NAD + Butyryl-ACP <=> But-2-enoyl-[acyl-carrier protein] + NADH + 2 H+ | cytosol | 1.3.1.9, 2.3.1.86 | ami:Amir_4851 | -
rxn34716_c: Enoyl-[Acyl-Carrier-Protein] Reductase (Nadph) (N-C4:0) | NADPH + 2 H+ + But-2-enoyl-[acyl-carrier protein] <=> NADP + Butyryl-ACP | cytosol | 1.3.1.10 | ami:Amir_4851 | -
rxn25749_c: Trans Dodec-2-Enoyl-[Acp] Reductase | NAD + Dodecanoyl-ACP <=> (2E)-Dodecenoyl-[acp] + NADH + 2 H+ | cytosol | 1.3.1.9, 2.3.1.86 | ami:Amir_4851 | -
rxn34710_c: Enoyl-[Acyl-Carrier-Protein] Reductase (Nadph) (N-C12:0) | NADPH + 2 H+ + (2E)-Dodecenoyl-[acp] <=> NADP + Dodecanoyl-ACP | cytosol | 1.3.1.10, 1.3.1.39, 2.3.1.85 | ami:Amir_4851 | -
rxn31272_c: 2enoyl-acp reductase (c10:0) | NAD + Decanoyl-ACP <=> (2E)-Decenoyl-[acp] + NADH + 2 H+ | cytosol | 1.3.1.9, 2.3.1.86 | ami:Amir_4851 | -
rxn34709_c: Enoyl-[Acyl-Carrier-Protein] Reductase (Nadph) (N-C10:0) | NADPH + 2 H+ + (2E)-Decenoyl-[acp] <=> NADP + Decanoyl-ACP | cytosol | 1.3.1.10, 2.3.1.85 | ami:Amir_4851 | -
rxn34717_c: Enoyl-[Acyl-Carrier-Protein] Reductase (Nadph) (N-C6:0) | (2E)-Hexenoyl-[acp] + NADPH + H+ <=> NADP + Hexanoyl-ACP | cytosol | 1.3.1.10, 1.3.1.39, 2.3.1.85 | ami:Amir_4851 | -
rxn25745_c: Trans Hex-2-Enoyl-[Acp]-Reductase | NAD + Hexanoyl-ACP <=> NADH + H+ + (2E)-Hexenoyl-[acp] | cytosol | 1.3.1.9, 2.3.1.86 | ami:Amir_4851 | -